One subsystem of Path2Models BMID000000142263, a genome-scale metabolic model of Streptococcus pneumoniae (strain ST556): 1 reaction and 4 genes.
The model assigns no subsystems; reactions are grouped by the KEGG pathway of their KEGG reaction, so a group may be only a fragment of its pathway. Arrows are two-way because the pipeline did not curate directions.

1. Acetyl-CoA:carbon-dioxide ligase (ADP-forming), EC 6.4.1.2
   H(+) + malonyl-CoA(5-) + ADP + phosphate <=> acetyl-CoA(4-) + ATP + bicarbonate  (intracellular)
   Genes: MYY_0493 or MYY_0495 or MYY_0496 or MYY_0497

Genes: MYY_0493, MYY_0495, MYY_0496, MYY_0497

Subsystem: Aflatoxin biosynthesis